One subsystem of Path2Models BMID000000141888, a genome-scale metabolic model of Acidimicrobium ferrooxidans (strain DSM 10331 / JCM 15462 / NBRC 103882 / ICP): 2 reactions and 1 gene.
The model assigns no subsystems; reactions are grouped by the KEGG pathway of their KEGG reaction, so a group may be only a fragment of its pathway. Arrows are two-way because the pipeline did not curate directions.

1. Protocatechuate:oxygen 4,5-oxidoreductase (decyclizing), EC 1.13.11.8
   H(+) + 4-Carboxy-2-hydroxymuconate semialdehyde ⇌ 3,4-dihydroxybenzoate + dioxygen  (intracellular)
   Genes: Afer_2021
   KEGG R01632

2. Protocatechuate:oxygen 3,4-oxidoreductase (decyclizing), EC 1.13.11.3
   2 H(+) + 3-carboxy-cis,cis-muconate(3-) ⇌ 3,4-dihydroxybenzoate + dioxygen  (intracellular)
   KEGG R01631

Subsystem: Polycyclic aromatic hydrocarbon degradation